GFM_MEintmetabat2729_SEED_model (celawson87/reverseEcology): Glycolysis / Gluconeogenesis
Organism: an organism or community that the file does not name
15 reactions and 19 genes.
The model file names no subsystems; reactions are grouped by the subsystem or pathway that their identifiers have in BiGG, VMH, KEGG or MetaCyc, so a group may be only a fragment of its pathway.

1. 2-Phospho-D-glycerate hydro-lyase (rxn00459_c0), EC 4.2.1.11
   2-Phospho-D-glycerate ⇌ H2O + Phosphoenolpyruvate  (cytosol_0)
   Genes: kb|g.236111.CDS.1231

2. ATP:pyruvate O2-phosphotransferase (rxn00148_c0), EC 2.7.1.40
   ATP + Pyruvate ⇌ Phosphoenolpyruvate + ADP  (cytosol_0)
   Genes: kb|g.236111.CDS.1070

3. (S)-Lactate:NAD+ oxidoreductase (rxn00499_c0), EC 1.1.1.27
   L-Lactate + NAD ⇌ H+ + Pyruvate + NADH  (cytosol_0)
   Genes: kb|g.236111.CDS.765

4. pyruvate:thiamin diphosphate acetaldehydetransferase (rxn00011_c0), EC 2.2.1.6
   H+ + Pyruvate + TPP → 2-Hydroxyethyl-ThPP + CO2  (cytosol_0)
   Genes: ((kb|g.236111.CDS.1623 or kb|g.236111.CDS.207) and (kb|g.236111.CDS.1624 or kb|g.236111.CDS.206)) or kb|g.236111.CDS.135

5. 2-(alpha-Hydroxyethyl)thiamine diphosphate:lipoamide (rxn02342_c0), EC 1.2.4.1
   Lipoamide + 2-Hydroxyethyl-ThPP ⇌ S-Acetyldihydrolipoamide + TPP  (cytosol_0)
   Genes: kb|g.236111.CDS.135

6. GTP:oxaloacetate carboxy-lyase (transphosphorylating) (rxn00305_c0), EC 4.1.1.32
   H+ + Oxaloacetate + GTP → CO2 + Phosphoenolpyruvate + GDP  (cytosol_0)
   Genes: kb|g.236111.CDS.558

7. ATP:D-glucose 6-phosphotransferase (rxn01169_c0), EC 2.7.1.1
   ATP + beta-D-Glucose ⇌ beta-D-Glucose 6-phosphate + ADP  (cytosol_0)
   Genes: kb|g.236111.CDS.745

8. beta-D-Glucose 6-phosphate ketol-isomerase (rxn02380_c0), EC 5.3.1.9
   beta-D-Glucose 6-phosphate ⇌ D-fructose-6-phosphate  (cytosol_0)
   Genes: kb|g.236111.CDS.595

9. alpha-D-Glucose 6-phosphate ketol-isomerase (rxn01977_c0), EC 5.1.3.15
   D-glucose-6-phosphate ⇌ beta-D-Glucose 6-phosphate  (cytosol_0)
   Genes: kb|g.236111.CDS.595

10. Ethanol:NAD+ oxidoreductase (rxn00543_c0), EC 1.1.1.1
   Ethanol + NAD ⇌ H+ + NADH + Acetaldehyde  (cytosol_0)
   Genes: kb|g.236111.CDS.1189 or kb|g.236111.CDS.1188

11. Acetaldehyde:NAD+ oxidoreductase (rxn00506_c0), EC 1.2.1.3
   H2O + NAD + Acetaldehyde → 2 H+ + NADH + Acetate  (cytosol_0)
   Genes: kb|g.236111.CDS.1517

12. Acetate:CoA ligase (AMP-forming) (rxn00175_c0), EC 6.2.1.1
   H+ + ATP + Acetate + CoA ⇌ AMP + PPi + Acetyl-CoA  (cytosol_0)
   Genes: kb|g.236111.CDS.893

13. 2-Phospho-D-glycerate 2,3-phosphomutase (rxn01106_c0), EC 5.4.2.4
   2-Phospho-D-glycerate ⇌ 3-Phosphoglycerate  (cytosol_0)
   Genes: kb|g.236111.CDS.1015 or kb|g.236111.CDS.1543

14. ATP:3-phospho-D-glycerate 1-phosphotransferase (rxn01100_c0), EC 2.7.2.3
   H+ + ATP + 3-Phosphoglycerate ⇌ ADP + 1,3-Bisphospho-D-glycerate  (cytosol_0)
   Genes: kb|g.236111.CDS.1067

15. D-Glyceraldehyde-3-phosphate ketol-isomerase (rxn00747_c0), EC 5.3.1.1
   Glyceraldehyde3-phosphate ⇌ Glycerone-phosphate  (cytosol_0)
   Genes: kb|g.236111.CDS.1068